One subsystem of AGORA2 Clostridium botulinum A str ATCC 3502, a genome-scale metabolic model of Clostridium botulinum A str ATCC 3502, version 2.01: 55 reactions and 41 genes.

reaction | equation | compartment | EC | gene rule | PMID
deoxycytidine kinase | ATP + Deoxycytidine <=> ADP + dCMP + proton | cytosol | 2.7.1.74 | - | -
Cytidylate Kinase (dCMP) | ATP + dCMP <=> ADP + dCDP | cytosol | 2.7.4.13, 2.7.4.14, 2.7.4.25 | g.1398.peg.378 | -
adenylate kinase (dCTP) | AMP + dCTP <=> ADP + dCDP | cytosol | - | 413999.7.3436_17.peg | -
Adenylate Kinase | AMP + ATP <=> 2 ADP | cytosol | 2.7.4.3 | 413999.7.3436_17.peg | -
adenylate kinase (dTTP) | AMP + dTTP <=> ADP + dTDP | cytosol | - | 413999.7.3436_17.peg | -
Adentylate Kinase (GTP) | AMP + GTP <=> ADP + GDP | cytosol | 2.7.4.10, 2.7.4.4 | 413999.7.3436_17.peg | -
Adenylate Cyclase | ATP => 3,5-cyclic AMP(1-) + Diphosphate | cytosol | 4.6.1.1 | g.1398.peg.619 or g.1398.peg.619 | -
Adenosine Kinase | Adenosine + ATP => ADP + AMP + proton | cytosol | 2.7.1.20, 2.7.1.74 | g.1398.peg.2385 | -
ADPribose Diphosphatase | ADPribose + Water => AMP + 2 proton + alpha-D-Ribose 5-phosphate | cytosol | 3.6.1.13 | g.1398.peg.3340 or g.1398.peg.3302 or g.1398.peg.429 | -
Adenylosuccinate Synthase | L-aspartate + GTP + IMP => N6-(1,2-Dicarboxyethyl)-AMP + GDP + 2 proton + hydrogenphosphate | cytosol | 6.3.4.4 | 413999.7.3592.peg | -
3, 5-Bisphosphate Nucleotidase | Water + adenosine 3,5-bismonophosphate(4-) => AMP + hydrogenphosphate | cytosol | 3.1.3.7, 3.1.3.97 | - | -
CTP Synthase (NH3) | ATP + Ammonium + UTP => ADP + CTP + 2 proton + hydrogenphosphate | cytosol | 6.3.4.2 | g.1398.peg.541 or g.1398.peg.1480 | -
adenylate kinase (CTP) | AMP + CTP <=> ADP + CDP | cytosol | - | 413999.7.3436_17.peg | -
Cytidylate Kinase (CMP) | ATP + CMP <=> ADP + CDP | cytosol | 2.7.4.14, 2.7.4.25 | g.1398.peg.378 | -
Ribonucleoside-Diphosphate Reductase (CDP) | CDP + Reduced thioredoxin => dCDP + Water + Oxidized thioredoxin | cytosol | 1.17.4.1 | g.1398.peg.1441 or g.1398.peg.1699 | -
ribonucleoside-triphosphate reductase (CTP) | CTP + Reduced thioredoxin => dCTP + Water + Oxidized thioredoxin | cytosol | 1.17.4.2 | g.1398.peg.3590 | -
ATPcytidine 5-Phosphotransferase | ATP + Cytidine => ADP + CMP + proton | cytosol | 2.7.1.213, 2.7.1.48 | g.1398.peg.1825 or g.1398.peg.1435 | -
cytidine kinase (GTP) | Cytidine + GTP => CMP + GDP + proton | cytosol | 2.7.1.213, 2.7.1.48 | g.1398.peg.1825 or g.1398.peg.1435 | -
ITPcytidine 5-phosphotransferase | Cytidine + ITP(3-) => CMP + proton + IDP(3-) | cytosol | 2.7.4.14 | g.1398.peg.378 | -
UTPcytidine 5-phosphotransferase | Cytidine + UTP => CMP + proton + UDP | cytosol | 2.7.1.48 | g.1398.peg.1825 or g.1398.peg.1435 | -
Deoxyadenosine Deaminase | 2-deoxyadenosine + Water + proton => Deoxyinosine + Ammonium | cytosol | 3.5.4.4 | g.1398.peg.3211 | -
Deoxyguanylate Kinase (dGMP:ATP) | ATP + dGMP <=> ADP + dGDP | cytosol | 2.7.4.12, 2.7.4.13, 2.7.4.8 | g.1398.peg.1142 or g.1398.peg.1142 | -
adenylate kinase (dGTP) | AMP + dGTP <=> ADP + dGDP | cytosol | - | 413999.7.3436_17.peg | -
Deoxyuridine Kinase (ATP:Deoxyuridine) | ATP + Deoxyuridine => ADP + dUMP + proton | cytosol | 2.7.1.145, 2.7.1.21 | g.1398.peg.781 | -
Thymidylate Synthase | dUMP + 5,10-Methylenetetrahydrofolate => 7,8-Dihydrofolate + dTMP | cytosol | 2.1.1.45 | g.1398.peg.3576 | -
DTMP Kinase | ATP + dTMP => ADP + dTDP | cytosol | 2.7.4.12, 2.7.4.13, 2.7.4.9 | g.1398.peg.3504 | -
ATP:dUMP Phosphotransferase | ATP + dUMP <=> ADP + dUDP | cytosol | 3.2.1.18 | g.1398.peg.1142 | -
adenylate kinase (dUTP) | AMP + dUTP <=> ADP + dUDP | cytosol | - | 413999.7.3436_17.peg | -
Deoxyuridine Phosphorylase | Deoxyuridine + hydrogenphosphate <=> 2-Deoxy-D-ribose 1-phosphate + uracil | cytosol | 2.4.2.1, 2.4.2.2, 2.4.2.3, 2.4.2.4 | g.1398.peg.181 or g.1398.peg.617 | -
Guanosine ribohydrolase | Guanosine + Water => Guanine + D-ribose | cytosol | 3.2.2.1 | g.1398.peg.1505 | -
IMP Dehydrogenase | Water + IMP + Nicotinamide adenine dinucleotide => proton + Nicotinamide adenine dinucleotide - reduced + Xanthosine 5-phosphate | cytosol | 1.1.1.205 | 413999.7.3271_19.peg | -
GMP Synthase | ATP + L-glutamine + Water + Xanthosine 5-phosphate => AMP + L-glutamate + GMP + 2 proton + Diphosphate | cytosol | 6.3.5.2 | 413999.7.197_17.peg or 413999.7.3272_17.peg | -
Guanylate Kinase (GMP:ATP) | ATP + GMP <=> ADP + GDP | cytosol | 2.7.4.8 | g.1398.peg.1142 or g.1398.peg.1142 | -
guanylate kinase (GMPdATP) | dATP + GMP <=> dADP + GDP | cytosol | 2.7.4.8 | g.1398.peg.1142 | -
adenylate kinase (dATP) | AMP + dATP <=> ADP + dADP | cytosol | - | 413999.7.3436_17.peg | -
ATP:AMP Phosphotransferase Ec:2.7.4.11 | ATP + dAMP(2-) <=> ADP + dADP | cytosol | 2.7.4.11 | g.1398.peg.2938 | -
Inosine hydrolase | Water + Inosine => Hypoxanthine + D-ribose | cytosol | 3.2.2.8 | g.1398.peg.1505 | -
hypoxanthine dehydrogenase | Water + Hypoxanthine + Nicotinamide adenine dinucleotide => proton + Nicotinamide adenine dinucleotide - reduced + Xanthine | cytosol | 1.17.1.4 | (g.1398.peg.2232 or g.1398.peg.2601 or g.1398.peg.1852 or g.1398.peg.436) or (g.1398.peg.1252 or g.1398.peg.2697 or g.1398.peg.452) or (g.1398.peg.2910 or g.1398.peg.323 or g.1398.peg.1815) | -
Purine-Nucleoside Phosphorylase (Xanthosine) | hydrogenphosphate + xanthosine <=> alpha-D-Ribose 1-phosphate + Xanthine | cytosol | 2.4.2.-, 2.4.2.1 | g.1398.peg.181 | -
Purine-Nucleoside Phosphorylase (Adenosine) | Adenosine + hydrogenphosphate <=> Adenine + alpha-D-Ribose 1-phosphate | cytosol | 2.4.2.1 | g.1398.peg.181 | -
adenine deaminase | Adenine + Water + proton => Hypoxanthine + Ammonium | cytosol | 3.5.4.2 | g.1398.peg.2336 | -
Ribonucleoside-Diphosphate Reductase (ADP) | ADP + Reduced thioredoxin => dADP + Water + Oxidized thioredoxin | cytosol | 1.17.4.1 | g.1398.peg.1441 or g.1398.peg.1699 | -
Ribonucleoside-Diphosphate Reductase (GDP) | GDP + Reduced thioredoxin => dGDP + Water + Oxidized thioredoxin | cytosol | 1.17.4.1 | g.1398.peg.1441 or g.1398.peg.1699 | -
Ribonucleoside-Diphosphate Reductase (UDP) | Reduced thioredoxin + UDP => dUDP + Water + Oxidized thioredoxin | cytosol | 1.17.4.1 | g.1398.peg.1441 or g.1398.peg.1699 | -
ribonucleoside-triphosphate reductase (ATP) | ATP + Reduced thioredoxin => dATP + Water + Oxidized thioredoxin | cytosol | 1.17.4.2 | g.1398.peg.3590 | -
ribonucleoside-triphosphate reductase (GTP) | GTP + Reduced thioredoxin => dGTP + Water + Oxidized thioredoxin | cytosol | 1.17.4.2 | g.1398.peg.3590 | -
Nucleoside triphosphate tripolyhydrolase | dGTP + Water => Deoxyguanosine + triphosphate(5-) | cytosol | 3.1.5.1 | g.1398.peg.2559 | -
adenylate kinase (Inorganic triphosphate) | AMP + triphosphate(5-) <=> ADP + Diphosphate | cytosol | 2.7.4.3 | g.1398.peg.2938 | -
ribonucleoside-triphosphate reductase (UTP) | Reduced thioredoxin + UTP => dUTP + Water + Oxidized thioredoxin | cytosol | 1.17.4.2 | g.1398.peg.3590 | -
Sulfate Adenylyltransferase | ATP + proton + sulfate => 5-adenylyl sulfate(2-) + Diphosphate | cytosol | 2.7.7.4 | 413999.7.1906_11.peg | -
Thymidine Kinase (ATP:Thymidine) | ATP + Thymidine => ADP + dTMP + proton | cytosol | 2.7.1.145, 2.7.1.21 | g.1398.peg.781 | -
UMP Kinase | ATP + UMP <=> ADP + UDP | cytosol | 2.7.4.14, 2.7.4.22, 2.7.4.4 | g.1398.peg.2938 or g.1398.peg.1142 | -
Uridine triphosphate:AMP phosphotransferase | AMP + UTP <=> ADP + UDP | cytosol | 2.7.4.10 | 413999.7.3436_17.peg | -
Guanosine Aminohydrolase | Guanosine + Water + proton <=> Ammonium + xanthosine | cytosol | 3.5.4.15 | g.1398.peg.869 | -
Xanthosine hydrolase | Water + xanthosine => D-ribose + Xanthine | cytosol | 3.2.2.8 | g.1398.peg.1505 | -

Subsystem: Nucleotide interconversion